output_pathwaytools_CFT073 (PaulineGHG/aucomana): adenosine nucleotides degradation I
Organism: an organism or community that the file does not name
3 reactions and 4 genes.

1. Inosine-5'-monophosphate dehydrogenase (IMP-DEHYDROG-RXN)
   NAD+ + IMP + H2O <-> XMP + NADH + H+  (cytosol)
   Genes: c3027

2. Xanthine dehydrogenase (RXN-7682)
   hypoxanthine + NAD+ + H2O -> xanthine + NADH + H+  (cytosol)
   Genes: (c3444) or (c3446) or (c3445)

3. Xanthine dehydrogenase (RXN0-901)
   xanthine + H2O + NAD+ <-> urate + NADH + H+  (cytosol)
   Genes: (c3446) or (c3444) or (c3445)